Glycolysis / Gluconeogenesis in Cutibacterium acnes
Subsystem of 1747.94 (emmamglass/PATHGENN), a genome-scale metabolic model of Cutibacterium acnes. It holds 29 reactions and 60 genes.
The model file names no subsystems; reactions are grouped by the subsystem or pathway that their identifiers have in BiGG, VMH, KEGG or MetaCyc, so a group may be only a fragment of its pathway.
The model names genes by KEGG entries, such as thep:DYI95_002285. These are probably homologs, not this organism's own genes.

1. ATP:alpha-D-glucose 6-phosphotransferase, EC 2.7.1.1, 2.7.1.2
   ATP + ALPHA-D-GLUCOSE <-> 6-O-phosphonato-alpha-D-glucopyranose + ADP + H+  (cytosol)
   Genes: thep:DYI95_002285 or myl:C3E77_01360 or dda:Dd703_0065 or lim:L103DPR2_00083 or cacn:RN83_04170

2. RXN-6182, EC 5.3.1.9
   6-O-phosphonato-alpha-D-glucopyranose <-> 6-O-phosphonato-beta-D-fructofuranose  (cytosol)
   Genes: cacn:RN83_10890 or ace:Acel_0467

3. 6-phosphofructokinase, EC 2.7.1.11
   6-O-phosphonato-beta-D-fructofuranose + ATP <-> 1,6-di-O-phosphonato-beta-D-fructofuranose + ADP + H+  (cytosol)
   Genes: pad:TIIST44_05370 or pad:TIIST44_04140 or cacn:RN83_00880

4. 1,6-Diphosphofructose aldolase, EC 4.1.2.13
   1,6-di-O-phosphonato-beta-D-fructofuranose <-> Glycerone-phosphate + Glyceraldehyde3-phosphate  (cytosol)
   Genes: pad:TIIST44_02895 or pad:TIIST44_02835

5. Triosephosphate Isomerase, EC 5.3.1.1
   Glyceraldehyde3-phosphate <-> Glycerone-phosphate  (cytosol)
   Genes: pac:PPA0818 or salr:FQU85_08820

6. 3-phosphoglyceraldehyde dehydrogenase, EC 1.2.1.12, 1.2.1.59
   NAD + Phosphate + Glyceraldehyde3-phosphate <-> NADH + H+ + 1,3-Bisphospho-D-glycerate  (cytosol)
   Genes: pac:PPA0816

7. 3-PGK, EC 2.7.2.3
   ATP + 3-Phosphoglycerate <-> 1,3-Bisphospho-D-glycerate + ADP  (cytosol)
   Genes: pad:TIIST44_10390

8. Protein-N(pai)-phosphohistidine:sugar N(pai)-phosphotransferase, EC 2.7.1.69
   Protein N-pros-phosphohistidine + ALPHA-D-GLUCOSE <-> Protein histidine + 6-O-phosphonato-alpha-D-glucopyranose  (cytosol)
   Genes: pac:PPA0293 or pad:TIIST44_11085 or pad:TIIST44_06165

9. Protein-N(pai)-phosphohistidine:sugar N(pai)-phosphotransferase, EC 2.7.1.69
   Salicin + Protein N-pros-phosphohistidine <-> Salicin-6P + Protein histidine  (cytosol)
   Genes: pac:PPA0293 or pad:TIIST44_11085

10. Salicin 6-phosphate glucohydrolase, EC 3.2.1.86
   Salicin-6P + H2O <-> Saligenin + beta-D-Glucose 6-phosphate  (cytosol)
   Genes: sof:NCTC11214_02786 or pad:TIIST44_04930 or cacn:RN83_06095

11. Glucokinase, EC 2.7.1.1, 2.7.1.2
   ATP + beta-D-Glucose <-> beta-D-Glucose 6-phosphate + ADP + H+  (cytosol)
   Genes: thep:DYI95_002285 or myl:C3E77_01360 or dda:Dd703_0065 or lim:L103DPR2_00083 or cacn:RN83_04170

12. Arbutin 6-phosphate glucohydrolase, EC 3.2.1.86
   Arbutin-6P + H2O <-> Quinol + beta-D-Glucose 6-phosphate  (cytosol)
   Genes: sof:NCTC11214_02786 or pad:TIIST44_04930 or cacn:RN83_06095

13. Glucose-6-Phosphate Isomerase, EC 5.1.3.15, 5.3.1.9
   D-glucose-6-phosphate <-> beta-D-Glucose 6-phosphate  (cytosol)
   Genes: cacn:RN83_10890 or ace:Acel_0467 or cacn:RN83_10560

14. Glucose-6-Phosphate Isomerase, EC 5.3.1.9
   beta-D-Glucose 6-phosphate <-> D-fructose-6-phosphate  (cytosol)
   Genes: cacn:RN83_10890 or ace:Acel_0467

15. Protein-N(pai)-phosphohistidine:sugar N(pai)-phosphotransferase, EC 2.7.1.69
   Ursin + Protein N-pros-phosphohistidine <-> Arbutin-6P + Protein histidine  (cytosol)
   Genes: pac:PPA0293 or pad:TIIST44_11085

16. ALCOHOL-DEHYDROG-RXN, EC 1.1.1.1, 1.1.1.71
   Ethanol + NAD <-> Acetaldehyde + NADH + H+  (cytosol)
   Genes: ngg:RG540_CH02840 or reh:H16_B1699 or bul:BW21_1944 or msg:MSMEI_6651 or wei:EQG49_11970

17. Aldehyde Dehydrogenase, Putative (Aldh), EC 1.2.1.3, 1.2.1.5
   H2O + NAD + Acetaldehyde <-> NADH + Acetate + 2 H+  (cytosol)
   Genes: sld:T261_0279

18. Acetyl-Coa Synthetase, EC 6.2.1.1
   ATP + CoA + Acetate -> Acetyl-CoA + PPi + AMP + H+  (cytosol)
   Genes: msv:Mesil_1587 or spse:SULPSESMR1_01007 or ahw:NCTC11636_00887 or paw:PAZ_c09470 or acij:JS278_01937

19. DIHYDLIPACETRANS-RXN, EC 2.3.1.12
   Dihydrolipoamide + Acetyl-CoA <-> CoA + S-Acetyldihydrolipoamide  (cytosol)
   Genes: cacn:RN83_10670

20. 2-(alpha-Hydroxyethyl)thiamine diphosphate:lipoamide, EC 1.2.4.1
   Lipoamide + 2-Hydroxyethyl-ThPP <-> TPP + S-Acetyldihydrolipoamide  (cytosol)
   Genes: pad:TIIST44_03160 or pad:TIIST44_09695 or pad:TIIST44_03155

21. pyruvate dehydrogenase E1 component alpha subunit, EC 1.2.4.1, 2.2.1.6, 4.1.1.1
   Pyruvate + TPP + H+ -> CO2 + 2-Hydroxyethyl-ThPP  (cytosol)
   Genes: prl:BCB70_03490 or pad:TIIST44_03160 or pad:TIIST44_09695 or pad:TIIST44_03155

22. pyruvate synthase, EC 1.2.7.-, 1.2.7.1
   CoA + Pyruvate + 2 Oxidizedferredoxin <-> CO2 + Acetyl-CoA + H+ + 2 Reducedferredoxin  (cytosol)
   Genes: pad:TIIST44_05460 or pad:TIIST44_02315 or pad:TIIST44_02310

23. 2-Phospho-D-glycerate 2,3-phosphomutase, EC 5.4.2.1, 5.4.2.11, 5.4.2.12
   3-Phosphoglycerate <-> 2-Phospho-D-glycerate  (cytosol)
   Genes: pad:TIIST44_10425 or pad:TIIST44_06535 or noz:DMB37_07705 or cacn:RN83_02565 or eic:NT01EI_0625

24. 14-3-2-protein, EC 4.2.1.11
   2-Phospho-D-glycerate <-> H2O + Phosphoenolpyruvate  (cytosol)
   Genes: arx:ARZXY2_4352 or pad:TIIST44_07490

25. ATP:pyruvate 2-O-phosphotransferase, EC 2.7.1.40
   ADP + Phosphoenolpyruvate + H+ <-> ATP + Pyruvate  (cytosol)
   Genes: pad:TIIST44_10595

26. (S)-Lactate:NAD+ oxidoreductase, EC 1.1.1.27
   L-Lactate + NAD <-> NADH + Pyruvate + H+  (cytosol)
   Genes: cacn:RN83_00470 or pac:PPA0887 or pad:TIIST44_02555

27. Phosphoglucomutase, EC 5.4.2.2, 5.4.2.5
   Glucose-1-phosphate <-> D-glucose-6-phosphate  (cytosol)
   Genes: salx:SALLE_v1c03860 or glo:Glov_1605 or pad:TIIST44_09115

28. Enzyme N6-(Dihydrolipoyl)Lysine:Nad+ Oxidoreductase; Dihydrolipoyl Dehydrogenase, EC 1.8.1.4
   Dihydrolipoamide-E + NAD <-> Enzyme N6-(lipoyl)lysine + NADH + H+  (cytosol)
   Genes: lbl:LBL_1389 or dru:Desru_3401 or pac:PPA1227

29. Aldose 1-epimerase, EC 5.1.3.3
   D-Glucose <-> beta-D-Glucose  (cytosol)
   Genes: pad:TIIST44_09555

Genes: thep:DYI95_002285, myl:C3E77_01360, dda:Dd703_0065, lim:L103DPR2_00083, cacn:RN83_04170, ngg:RG540_CH02840, reh:H16_B1699, bul:BW21_1944, msg:MSMEI_6651, wei:EQG49_11970, prl:BCB70_03490, pad:TIIST44_03160, pad:TIIST44_09695, pad:TIIST44_03155, msv:Mesil_1587, spse:SULPSESMR1_01007, ahw:NCTC11636_00887, paw:PAZ_c09470, acij:JS278_01937, pad:TIIST44_10425, pad:TIIST44_06535, noz:DMB37_07705, cacn:RN83_02565, eic:NT01EI_0625, salx:SALLE_v1c03860, glo:Glov_1605, pad:TIIST44_09115, pad:TIIST44_05370, pad:TIIST44_04140, cacn:RN83_00880, cacn:RN83_10670, lbl:LBL_1389, dru:Desru_3401, pac:PPA1227, sof:NCTC11214_02786, pad:TIIST44_04930, cacn:RN83_06095, pac:PPA0818, salr:FQU85_08820, sld:T261_0279, cacn:RN83_00470, pac:PPA0887, pad:TIIST44_02555, pad:TIIST44_05460, pad:TIIST44_02315, pad:TIIST44_02310, cacn:RN83_10890, ace:Acel_0467, cacn:RN83_10560, pad:TIIST44_10595, pad:TIIST44_02895, pad:TIIST44_02835, arx:ARZXY2_4352, pad:TIIST44_07490, pad:TIIST44_10390, pac:PPA0816, pac:PPA0293, pad:TIIST44_11085, pad:TIIST44_06165, pad:TIIST44_09555